# Aminobenzoate degradation - Rippkaea orientalis PCC 8802
KEGG pathway cyh00627
Organism: Rippkaea orientalis PCC 8802 (Prokaryotes > Bacteria > Cyanobacteriota > Rippkaea)
Derived from the reference map by orthology, which does not show that the pathway is active here.
Class: Metabolism > Xenobiotics biodegradation and metabolism

Reactions:
- Benzoyl phosphate => Benzoate. Benzoyl phosphate + H2O <=> Benzoate + Orthophosphate (R01421, EC 3.6.1.7). Catalysed by acylphosphatase: Cyan8802_3149.
- 4-Hydroxyphenylglyoxylate => 4-Hydroxybenzaldehyde. 4-Hydroxyphenylglyoxylate <=> 4-Hydroxybenzaldehyde + CO2 (R02672, EC 4.1.1.7). Catalysed by benzoylformate decarboxylase: Cyan8802_1930.
- alpha-Oxo-benzeneacetic acid => Benzaldehyde. alpha-Oxo-benzeneacetic acid <=> Benzaldehyde + CO2 (R01764, EC 4.1.1.7). Catalysed by benzoylformate decarboxylase: Cyan8802_1930.
- Phenol => 4-Hydroxybenzoate. 4-Hydroxybenzoate <=> Phenol + CO2 (R01238, EC 4.1.1.61). Catalysed by flavin prenyltransferase: Cyan8802_3777.
- Benzamide => Benzoate. Benzamide + H2O <=> Benzoate + Ammonia (R05590, EC 3.5.1.4). Catalysed by amidase: Cyan8802_1403.
